Pathway: Nitrogen cycle - Sphingosinithalassobacter sp. LHW66-3
KEGG pathway splw01310
Organism: Sphingosinithalassobacter sp. LHW66-3 (Prokaryotes > Bacteria > Alphaproteobacteria > Sphingosinithalassobacter)
The steps and any description are KEGG's general ones. This genome's genes are matched to them by orthology.
Only part of this genome's gene assignments is listed here.
Class: Pathway map

[Reactions]
Nitrite => Ammonia. Ammonia + 3 NAD+ + 2 H2O <=> Nitrite + 3 NADH + 3 H+ (R00787, EC 1.7.1.4). Catalysed by nitrite reductase [NAD(P)H] large subunit: nirB (ACQ450_03705).

[Modules complete in this genome]
Assimilatory nitrate reduction, nitrate => ammonia (M00531)
